De Novo Triacylglycerol Biosynthesis TG(22:2(13Z,16Z)/22:6(4Z,7Z,10Z,13Z,16Z,19Z)/18:4(6Z,9Z,12Z,15Z)) (SMP0025214, PW026089)

Organism: Homo sapiens
Category: Metabolic

Description:
A triglyceride (TG, triacylglycerol, TAG, or triacylglyceride) is an ester derived from glycerol and three fatty acids. Triglycerides are the main constituents of body fat in humans and other animals, as well as vegetable fat. They are also present in the blood to enable the bidirectional transference of adipose fat and blood glucose from the liver, and are a major component of human skin oils. (Wikipedia) De novo biosynthesis of triglycerides is also known as the phosphatidic acid pathway, and it is mainly associated with the liver and adipose tissue. All membrane-localized enzymes are coloured dark green in the image. First, dihydroxyacetone phosphate (or glycerone phosphate) from glycolysis is used by the cytosolic enzyme glycerol-3-phosphate dehydrogenase [NAD(+)] to synthesize sn-glycerol 3-phosphate. Second, the mitochondrial outer membrane enzyme glycerol-3-phosphate acyltransferase esterifies an acyl-group to the sn-1 position of sn-glycerol 3-phosphate to form 1-acyl-sn-glycerol 3-phosphate (lysophosphatidic acid or LPA). The next three steps are localized to the endoplasmic reticulum membrane. The enzyme 1-acyl-sn-glycerol-3-phosphate acyltransferase converts LPA into phosphatidic acid (1,2-diacyl-sn-glycerol 3-phosphate) by esterifying an acyl-group to the sn-2 position of the glycerol backbone. Next, magnesium-dependent phosphatidate phosphatase catalyzes the conversion of phosphatidic acid into diacylglycerol. Last, the enzyme diacylglycerol O-acyltransferase synthesizes triacylglycerol from diacylglycerol and a fatty acyl-CoA.

Reactions and transport:
1. NADH + Dihydroxyacetone phosphate + Hydrogen Ion => NAD + Glycerol 3-phosphate; catalyst: Glycerol-3-phosphate dehydrogenase [NAD(+)], cytoplasmic (GPD1)
2. Docosadienoyl-CoA + Glycerol 3-phosphate => Coenzyme A + LPA(22:2(13Z,16Z)/0:0); catalyst: Glycerol-3-phosphate acyltransferase 1, mitochondrial (GPAM)
3. Docosahexaenoyl-CoA + LPA(22:2(13Z,16Z)/0:0) => Coenzyme A + PA(22:2(13Z,16Z)/22:6(4Z,7Z,10Z,13Z,16Z,19Z)); catalyst: 1-acyl-sn-glycerol-3-phosphate acyltransferase alpha (AGPAT1)
4. Water + PA(22:2(13Z,16Z)/22:6(4Z,7Z,10Z,13Z,16Z,19Z)) => Phosphate + DG(22:2(13Z,16Z)/22:6(4Z,7Z,10Z,13Z,16Z,19Z)/0:0); catalyst: Phosphatidate phosphatase LPIN1 (LPIN1)
5. Stearidonoyl-CoA + DG(22:2(13Z,16Z)/22:6(4Z,7Z,10Z,13Z,16Z,19Z)/0:0) => Coenzyme A + TG(22:2(13Z,16Z)/22:6(4Z,7Z,10Z,13Z,16Z,19Z)/18:4(6Z,9Z,12Z,15Z)); catalyst: Diacylglycerol O-acyltransferase 1 (DGAT1)

Linked pathways:
Glycolysis via Dihydroxyacetone phosphate

Proteins:
Glycerol-3-phosphate acyltransferase 1, mitochondrial (GPAM, Q9HCL2); Glycerol-3-phosphate dehydrogenase [NAD(+)], cytoplasmic (GPD1, P21695); 1-acyl-sn-glycerol-3-phosphate acyltransferase alpha (AGPAT1, Q99943); Diacylglycerol O-acyltransferase 1 (DGAT1, O75907); Phosphatidate phosphatase LPIN1 (LPIN1, Q14693)

Metabolites:
Coenzyme A; DG(22:2(13Z,16Z)/22:6(4Z,7Z,10Z,13Z,16Z,19Z)/0:0); Dihydroxyacetone phosphate; Docosadienoyl-CoA; Docosahexaenoyl-CoA; Glycerol 3-phosphate; Hydrogen Ion; LPA(22:2(13Z,16Z)/0:0); NAD; NADH; PA(22:2(13Z,16Z)/22:6(4Z,7Z,10Z,13Z,16Z,19Z)); Phosphate; Stearidonoyl-CoA; TG(22:2(13Z,16Z)/22:6(4Z,7Z,10Z,13Z,16Z,19Z)/18:4(6Z,9Z,12Z,15Z)); Water

References:
PMID 18238778, PMID 21873652, PMID 16214399, PMID 8944226, PMID 24549054, PMID 7772607, PMID 14702039, PMID 17974005